Path2Models BMID000000141076: Valine, leucine and isoleucine degradation
Organism: Thermodesulfatator indicus (strain DSM 15286 / JCM 11887 / CIR29812)
8 reactions and 8 genes.
The model assigns no subsystems; reactions are grouped by the KEGG pathway of their KEGG reaction, so a group may be only a fragment of its pathway. Arrows are two-way because the pipeline did not curate directions.

1. L-Isoleucine:oxygen oxidoreductase (deaminating) (MNXR5949_i), EC 1.4.3.2
   H2O + L-isoleucine zwitterion + dioxygen <-> NH4(+) + hydrogen peroxide + (S)-3-methyl-2-oxovalerate  (intracellular)
   Genes: Thein_1369

2. L-Isoleucine:2-oxoglutarate aminotransferase (MNXR31743_i), EC 2.6.1.42, 2.6.1.67
   2-oxoglutarate + L-isoleucine zwitterion <-> (S)-3-methyl-2-oxovalerate + L-glutamate  (intracellular)
   Genes: Thein_1369 or MetaCyc_GI6G_1402_MONOMER

3. L-Valine:2-oxoglutarate aminotransferase (MNXR32586_i), EC 2.6.1.42, 2.6.1.6
   3-methyl-2-oxobutanoate + L-glutamate <-> L-valine zwitterion + 2-oxoglutarate  (intracellular)
   Genes: Thein_1369 or Thein_0043 or MetaCyc_GI6G_1402_MONOMER

4. L-Leucine:2-oxoglutarate aminotransferase (MNXR31792_i), EC 2.6.1.42, 2.6.1.6, 2.6.1.67
   4-methyl-2-oxopentanoate + L-glutamate <-> L-leucine zwitterion + 2-oxoglutarate  (intracellular)
   Genes: Thein_1369 or MetaCyc_GI6G_1402_MONOMER

5. L-leucine:NAD+ oxidoreductase (deaminating) (MNXR5732_i), EC 1.4.1.9
   H(+) + NADH(2-) + NH4(+) + 4-methyl-2-oxopentanoate <-> L-leucine zwitterion + H2O + NAD(+)  (intracellular)
   Genes: Thein_1369

6. L-Valine:NAD+ oxidoreductase(deaminating) (MNXR14818_i), EC 1.4.1.23, 1.4.1.9
   H(+) + NADH(2-) + NH4(+) + 3-methyl-2-oxobutanoate <-> L-valine zwitterion + H2O + NAD(+)  (intracellular)
   Genes: Thein_0043 or Thein_1369

7. enzyme N6-(dihydrolipoyl)lysine:NAD+ oxidoreductase (MNXR60456_i), EC 1.8.1.4
   H(+) + NADH(2-) + Enzyme N6-(lipoyl)lysine <-> dihydrolipoylprotein + NAD(+)  (intracellular)
   Genes: Thein_1418 or Thein_1419 or Thein_1420 or Thein_1421

8. 3-methyl-2-oxobutanoate:ferredoxin oxidoreductase (decarboxylating;CoA-2-methylpropanoylating) (MNXR57134_i), EC 1.2.7.7
   H(+) + CO(2) + reduced ferredoxin + isobutyryl-CoA <-> CoA + oxidized ferredoxin + 3-methyl-2-oxobutanoate  (intracellular)
   Genes: MetaCyc_GI6G_1452_MONOMER

Genes: Thein_1369, Thein_0043, MetaCyc_GI6G_1402_MONOMER, Thein_1418, Thein_1419, Thein_1420, Thein_1421, MetaCyc_GI6G_1452_MONOMER